1262875.0 (lanl/friendlyNets): Riboflavin metabolism
Organism: Eggerthella sp. CAG:209
9 reactions and 5 genes.
The model file names no subsystems; reactions are grouped by the subsystem or pathway that their identifiers have in BiGG, VMH, KEGG or MetaCyc, so a group may be only a fragment of its pathway.

1. D-ribulose 5-phosphate formate-lyase (L-3,4-dihydroxybutan-2-one 4-phosphate-forming) (rxn05040_c0), EC 4.1.99.12
   D-Ribulose5-phosphate → Formate + 3-4-dihydroxy-2-butanone4-phosphate + H+  (cytosol)
   Genes: CDB34329.1

2. 5-amino-6-(D-ribitylamino)uracil butanedionetransferase (rxn03080_c0), EC 2.5.1.78
   4--1-D-Ribitylamino-5-aminouracil + 3-4-dihydroxy-2-butanone4-phosphate → 6-7-Dimethyl-8--1-D-ribityllumazine + 2 H2O + Phosphate + H+  (cytosol)
   Genes: CDB34328.1

3. 6,7-Dimethyl-8-(1-D-ribityl)lumazine:6,7-dimethyl-8-(1-D-ribityl)lumazine 2,3-butanediyltransferase (rxn00048_c0), EC 2.5.1.9
   H+ + 2 6-7-Dimethyl-8--1-D-ribityllumazine → Riboflavin + 4--1-D-Ribitylamino-5-aminouracil  (cytosol)
   Genes: CDB34330.1

4. ATP:riboflavin 5'-phosphotransferase (rxn00392_c0), EC 2.7.1.26
   Riboflavin + ATP → FMN + ADP + H+  (cytosol)
   Genes: CDB33592.1

5. ATP:FMN adenylyltransferase (rxn00122_c0), EC 2.7.7.2
   ATP + FMN → PPi + FAD  (cytosol)
   Genes: CDB33592.1

6. GTP 7,8-8,9-dihydrolase (diphosphate-forming) (rxn00300_c0), EC 3.5.4.25
   GTP + 3 H2O → 2,5-Diamino-6-(5'-phosphoribosylamino)-4-pyrimidineone + PPi + Formate + 3 H+  (cytosol)
   Genes: CDB34329.1

7. 2,5-Diamino-6-hydroxy-4-(5-phosphoribosylamino)-pyrimidine 2-aminohydrolase (rxn02475_c0), EC 3.5.4.26
   H2O + H+ + 2,5-Diamino-6-(5'-phosphoribosylamino)-4-pyrimidineone → 5-Amino-6--5-phosphoribosylaminouracil + NH3  (cytosol)
   Genes: CDB34331.1

8. 5-amino-6-(5-phosphoribitylamino)uracil:NADP+ 1'-oxidoreductase (rxn02474_c0), EC 1.1.1.193
   5-Amino-6--5-phosphoribitylaminouracil + NADP ⇌ NADPH + H+ + 5-Amino-6--5-phosphoribosylaminouracil  (cytosol)
   Genes: CDB34331.1

9. 2,5-diamino-6-ribitylamino-4(3H)-pyrimidinone 5'-phosphate deaminase (rxn10506_c0), EC 3.5.4.-
   2,5-diamino-6-ribitylamino-4(3H)-pyrimidinone 5'-phosphate + H2O + H+ → NH3 + 5-Amino-6--5-phosphoribitylaminouracil  (cytosol)
   Genes: CDB34331.1